reduced_model_S41 (LewisLabUCSD/iCHO3K): HYALURONAN METABOLISM
Organism: an organism or community that the file does not name
5 reactions and 9 genes.

reaction | equation | compartment | EC | gene rule | PMID
GLCAASE8ly: beta-glucuronidase, lysosomal | h2o + hyaluronan -> d-glucuronate + hyaluronan degradation product 1 | lysosome | - | Gusb or Hyal3 | -
NACHEX27ly: beta-N-acetylhexosaminidase, lysosomal | h2o + hyaluronan degradation product 1 -> n-acetyl-d-glucosamine + hyaluronan biosynthesis, precursor 1 | lysosome | - | Hexa or (Hexa and LOC100756663 and LOC100756951 and LOC100766960) | -
GLCAASE9ly: beta-glucuronidase, lysosomal | 2 h2o + hyaluronan biosynthesis, precursor 1 -> n-acetyl-d-glucosamine + d-glucuronate | lysosome | - | Gusb | -
HAS1: hyaluronan synthase | udp-d-glucuronate [cytosol] + udp-n-acetyl-d-glucosamine [cytosol] -> 2 H+ [cytosol] + 2 udp c9h11n2o12p2 [cytosol] + hyaluronan biosynthesis, precursor 1 [extracellular space] | several | - | Has2 or Has3 or LOC113833756 | -
HAS2: hyaluronan synthase | udp-d-glucuronate [cytosol] + udp-n-acetyl-d-glucosamine [cytosol] + hyaluronan biosynthesis, precursor 1 [extracellular space] -> 2 H+ [cytosol] + 2 udp c9h11n2o12p2 [cytosol] + hyaluronan [extracellular space] | several | - | Has2 or Has3 or LOC113833756 | -